salidroside biosynthesis in Serinicoccus marinus
Subsystem of Serinicoccus-marinus (paromita98/RECONSTRUCTION-OF-GENOME-SCALE-METABOLIC-MODEL), a genome-scale metabolic model of Serinicoccus marinus. It holds 35 reactions and 2 genes.

1. Ethanol:NAD+ oxidoreductase, EC 1.1.1.1
   NAD + Ethanol <=> H+ + NADH + Acetaldehyde  (cytosol)

2. Glycerol:NAD+ oxidoreductase, EC 1.1.1.21, 1.1.1.139
   NAD + Glycerol <=> H+ + NADH + D-Glyceraldehyde  (cytosol)
   Genes: NZ_CP043808_1_1669640_1670455 or NZ_CP043808_1_2818949_2818134

3. Retinol:NAD+ oxidoreductase, EC 1.1.1.1
   NAD + Retinol <=> H+ + NADH + Retinal  (cytosol)

4. Tryptamine:oxygen oxidoreductase(deaminating)(flavin-containing), EC 1.4.3.4, 1.4.3.9
   H2O + O2 + Tryptamine => H2O2 + NH3 + Indoleacetaldehyde  (cytosol)

5. Propane-1,3-diol:NAD+ 1-oxidoreductase, EC 1.1.1.1
   H+ + NADH + Propanal <=> NAD + Optal  (cytosol)

6. Tyramine:oxygen oxidoreductase(deaminating)(flavin-containing), EC 1.4.3.4, 1.4.3.9
   H2O + O2 + Tyramine => H2O2 + NH3 + 4-Hydroxyphenylacetaldehyde  (cytosol)

7. 4-Hydroxyphenylethanol:NAD+ oxidoreductase, EC 1.1.1.1
   NAD + Tyrosol <=> H+ + NADH + 4-Hydroxyphenylacetaldehyde  (cytosol)

8. Aminoacetone:oxygen oxidoreductase(deaminating)(flavin-containing), EC 1.4.3.4, 1.4.3.9
   H2O + O2 + Aminoacetone => H2O2 + NH3 + 2-Oxopropanal  (cytosol)

9. 4-[(1R)-2-Amino-1-hydroxyethyl]-1,2-benzenediol:oxygen oxidoreductase(deaminating)(flavin-containing), EC 1.4.3.4, 1.4.3.9
   H2O + O2 + Arterenol => H2O2 + NH3 + 3,4-Dihydroxymandelaldehyde  (cytosol)

10. 3,4-Dihydroxyphenylethyleneglycol:NAD+ oxidoreductase, EC 1.1.1.1
   NAD + 3,4-Dihydroxyphenylethyleneglycol <=> H+ + NADH + 3,4-Dihydroxymandelaldehyde  (cytosol)

11. Phenylethylalcohol:NAD+ oxidoreductase, EC 1.1.1.1
   NAD + 2-phenylethanol <=> H+ + NADH + alpha-Tolualdehyde  (cytosol)

12. Phenethylamine:oxygen oxidoreductase (deaminating), EC 1.4.3.4, 1.4.3.9
   H2O + O2 + Phenethylamine => H2O2 + NH3 + alpha-Tolualdehyde  (cytosol)

13. 5-Hydroxytryptamine:oxygen oxidoreductase(deaminating)(flavin-containing), EC 1.4.3.4, 1.4.3.9
   H2O + O2 + Serotonin => H2O2 + NH3 + 5-Hydroxyindoleacetaldehyde  (cytosol)

14. 4-[(1R)-1-Hydroxy-2-(methylamino)ethyl]-1,2-benzenediol:oxygen oxidoreductase(deaminating)(flavin-containing), EC 1.4.3.4, 1.4.3.9
   H2O + O2 + L-Adrenaline => H2O2 + Methanamine + 3,4-Dihydroxymandelaldehyde  (cytosol)

15. N-Acetylputrescine:oxygen oxidoreductase(deaminating)(flavin-containing), EC 1.4.3.4, 1.4.3.9
   H2O + O2 + N-Acetylputrescine => H2O2 + NH3 + N4-Acetylaminobutanal  (cytosol)

16. 4-(2-Aminoethyl)-1,2-benzenediol:oxygen oxidoreductase(deaminating)(flavin-containing), EC 1.4.3.4, 1.4.3.9
   H2O + O2 + Dopamine => H2O2 + NH3 + Protocatechuatealdehyde  (cytosol)

17. N-Methylhistamine:oxygen oxidoreductase (deaminating) (copper-containing), EC 1.4.3.4, 1.4.3.9
   H2O + O2 + 3-Methylhistamine => H2O2 + NH3 + Methylimidazoleacetaldehyde  (cytosol)

18. rxn03282, EC 1.1.1.1
   NAD + 5beta-Cholestane-3alpha,7alpha,26-triol <=> H+ + NADH + 3alpha,7alpha-Dihydroxy-5beta-cholestan-26-al  (cytosol)

19. 3-Methoxytyramine:oxygen oxidoreductase (deaminating) (copper-containing), EC 1.4.3.4, 1.4.3.9
   H2O + O2 + 3-Methoxytyramine => H2O2 + NH3 + 3-Methoxy-4-hydroxyphenylacetaldehyde  (cytosol)

20. L-Normetanephrine:oxygen oxidoreductase (deaminating) (copper-containing), EC 1.4.3.4, 1.4.3.9
   H2O + O2 + L-Normetanephrine => H2O2 + NH3 + 3-Methoxy-4-hydroxyphenylglycolaldehyde  (cytosol)

21. L-Metanephrine:oxygen oxidoreductase (deaminating) (flavin-containing), EC 1.4.3.4, 1.4.3.9
   H2O + O2 + L-Metanephrine => H2O2 + Methanamine + 3-Methoxy-4-hydroxyphenylglycolaldehyde  (cytosol)

22. 3-Hydroxykynurenamine:oxygen oxidoreductase(deaminating)(flavin-containing), EC 1.4.3.4, 1.4.3.9
   O2 + 3-Hydroxykynurenamine => H2O2 + NH3 + Quinoline-4,8-diol  (cytosol)

23. 5-Hydroxykynurenamine:oxygen oxidoreductase(deaminating)(flavin-containing), EC 1.4.3.4, 1.4.3.9
   O2 + 5-Hydroxykynurenamine => H2O2 + NH3 + Quinoline-4,6-diol  (cytosol)

24. 3-Methylbutanol:NAD(P) oxidoreductase, EC 1.1.1.1
   NAD + Isoamyl alcohol <=> H+ + NADH + 3-Methylbutanal  (cytosol)

25. 1-hydroxymethylnaphthalene:NAD+ oxidoreductase, EC 1.1.1.1
   NAD + 1-Naphthalenemethanol <=> H+ + NADH + 1-Naphthaldehyde  (cytosol)

26. (2-naphthyl)methanol:NAD+ oxidoreductase, EC 1.1.1.1
   NAD + (2-Naphthyl)methanol <=> H+ + NADH + 2-Naphthaldehyde  (cytosol)

27. Trichloroethanol:NAD+ oxidoreductase, EC 1.1.1.1
   H+ + NADH + Chloral hydrate => H2O + NAD + Trichloroethanol  (cytosol)

28. alcophosphamide:NAD+ oxidoreductase, EC 1.1.1.1
   H+ + NADH + Aldophosphamide <=> NAD + Alcophosphamide  (cytosol)

29. 2-phenyl-1,3-propanediol monocarbamate:NAD+ oxidoreductase, EC 1.1.1.1
   NAD + 2-Phenyl-1,3-propanediol monocarbamate <=> H+ + NADH + 3-Carbamoyl-2-phenylpropionaldehyde  (cytosol)

30. 4-hydroxy-5-phenyltetrahydro-1,3-oxazin-2-one:NAD+ oxidoreductase, EC 1.1.1.1
   NAD + 4-Hydroxy-5-phenyltetrahydro-1,3-oxazin-2-one <=> H+ + NADH + 5-Phenyl-1,3-oxazinane-2,4-dione  (cytosol)

31. didemethylcitalopram:oxygen oxidoreductase(deaminating)(flavin-containing), EC 1.4.3.4, 1.4.3.9
   H2O + O2 + Didemethylcitalopram => H2O2 + NH3 + Citalopram aldehyde  (cytosol)

32. Citalopram:oxygen oxidoreductase(deaminating)(flavin-containing), EC 1.4.3.4, 1.4.3.9
   H2O + O2 + Citalopram => H2O2 + Citalopram aldehyde + (CH3)2NH  (cytosol)

33. Demethylcitalopram:oxygen oxidoreductase(deaminating)(flavin-containing), EC 1.4.3.4, 1.4.3.9
   H2O + O2 + Demethylcitalopram => H2O2 + Methanamine + Citalopram aldehyde  (cytosol)

34. trans-3-Chloro-2-propene-1-ol:NAD+ oxidoreductase, EC 1.1.1.1
   NAD + trans-3-Chloro-2-propene-1-ol <=> H+ + NADH + 3-Chloroallyl aldehyde  (cytosol)

35. cis-3-Chloro-2-propene-1-ol:NAD+ oxidoreductase, EC 1.1.1.1
   NAD + cis-3-Chloro-2-propene-1-ol <=> H+ + NADH + cis-3-Chloroallyl aldehyde  (cytosol)

Genes: NZ_CP043808_1_1669640_1670455, NZ_CP043808_1_2818949_2818134